EC_iCH360 (marco-corrao/iCH360): Citric Acid Cycle
Organism: Escherichia coli str. K-12 substr. MG1655
15 reactions and 19 genes.
The model file names no subsystems; reactions are grouped by the subsystem or pathway that their identifiers have in BiGG, VMH, KEGG or MetaCyc, so a group may be only a fragment of its pathway.

1. Citrate synthase (CS_fw), EC 2.3.3.16, 2.3.3.1, 2.3.3.3
   Acetyl-CoA [cytosol] + H2O [cytosol] + Oxaloacetate [cytosol] + 0.00201859 enzyme pool pseudometabolite [extracellular space] -> Citrate [cytosol] + CoA [cytosol] + H+ [cytosol]
   Genes: gltA [b0720]
   Rhea 16847, 16846; KEGG R00351; MetaNetX MNXR190844

2. Aconitase (half-reaction A, Citrate hydro-lyase) (ACONTa_fw), EC 4.2.1.3
   Citrate [cytosol] + 0.000956384 enzyme pool pseudometabolite [extracellular space] -> Cis-Aconitate [cytosol] + H2O [cytosol]
   Genes: acnB [b0118] or acnA [b1276]
   Rhea 10230, 10229; KEGG R01325; MetaNetX MNXR154367

3. Aconitase (half-reaction B, Isocitrate hydro-lyase) (ACONTb_fw), EC 4.2.1.3
   Cis-Aconitate [cytosol] + H2O [cytosol] + 0.00151958 enzyme pool pseudometabolite [extracellular space] -> Isocitrate [cytosol]
   Genes: acnB [b0118] or acnA [b1276]
   Rhea 22145, 22144; KEGG R01900; MetaNetX MNXR191427

4. Isocitrate dehydrogenase (NADP) (ICDHyr_fw), EC 1.1.1.42
   Isocitrate [cytosol] + NADP+ [cytosol] + 0.00314748 enzyme pool pseudometabolite [extracellular space] -> 2-Oxoglutarate [cytosol] + CO2 [cytosol] + NADPH [cytosol]
   Genes: icd [b1136]
   Rhea 19629, 19630; KEGG R00267; MetaNetX MNXR191121

5. 2-Oxogluterate dehydrogenase (AKGDH_fw), EC 1.2.1.52, 2.3.1.61, 1.8.1.4, 1.2.4.2
   2-Oxoglutarate [cytosol] + CoA [cytosol] + NAD+ [cytosol] + 0.00293247 enzyme pool pseudometabolite [extracellular space] -> CO2 [cytosol] + NADH [cytosol] + Succinyl-CoA [cytosol]
   Genes: sucA [b0726] and sucB [b0727] and lpd [b0116]
   Rhea 27789, 27788; KEGG R08549; MetaNetX MNXR190634

6. Succinyl-CoA synthetase (ADP-forming) (SUCOAS_bw), EC 6.2.1.5
   ADP [cytosol] + Phosphate [cytosol] + Succinyl-CoA [cytosol] + 0.00111566 enzyme pool pseudometabolite [extracellular space] -> ATP [cytosol] + CoA [cytosol] + Succinate [cytosol]
   Genes: sucD [b0729] and sucC [b0728]
   Rhea 17664, 17663; KEGG R00405; MetaNetX MNXR188878

7. Succinyl-CoA synthetase (ADP-forming) (SUCOAS_fw), EC 6.2.1.5
   ATP [cytosol] + CoA [cytosol] + Succinate [cytosol] + 0.00436941 enzyme pool pseudometabolite [extracellular space] -> ADP [cytosol] + Phosphate [cytosol] + Succinyl-CoA [cytosol]
   Genes: sucD [b0729] and sucC [b0728]
   Rhea 17664, 17663; KEGG R00405; MetaNetX MNXR188878

8. Isocitrate dehydrogenase (NADP) (ICDHyr_bw), EC 1.1.1.42
   2-Oxoglutarate [cytosol] + CO2 [cytosol] + NADPH [cytosol] + 0.00629505 enzyme pool pseudometabolite [extracellular space] -> Isocitrate [cytosol] + NADP+ [cytosol]
   Genes: icd [b1136]
   Rhea 19629, 19630; KEGG R00267; MetaNetX MNXR191121

9. Aconitase (half-reaction B, Isocitrate hydro-lyase) (ACONTb_bw), EC 4.2.1.3
   Isocitrate [cytosol] + 0.00341252 enzyme pool pseudometabolite [extracellular space] -> Cis-Aconitate [cytosol] + H2O [cytosol]
   Genes: acnB [b0118] or acnA [b1276]
   Rhea 22145, 22144; KEGG R01900; MetaNetX MNXR191427

10. Aconitase (half-reaction A, Citrate hydro-lyase) (ACONTa_bw), EC 4.2.1.3
   Cis-Aconitate [cytosol] + H2O [cytosol] + 0.00600259 enzyme pool pseudometabolite [extracellular space] -> Citrate [cytosol]
   Genes: acnB [b0118] or acnA [b1276]
   Rhea 10230, 10229; KEGG R01325; MetaNetX MNXR154367

11. Fumarate reductase (FRD2_fw)
   Fumarate [cytosol] + Menaquinol 8 [cytosol] + 0.00198909 enzyme pool pseudometabolite [extracellular space] -> Menaquinone 8 [cytosol] + Succinate [cytosol]
   Genes: frdA [b4154] and frdB [b4153] and frdC [b4152] and frdD [b4151]
   Rhea 29216, 29215; KEGG R02164; MetaNetX MNXR99637

12. Malate dehydrogenase (MDH_fw), EC 1.1.1.37, 1.1.1.299
   L-Malate [cytosol] + NAD+ [cytosol] + 0.00236811 enzyme pool pseudometabolite [extracellular space] -> H+ [cytosol] + NADH [cytosol] + Oxaloacetate [cytosol]
   Genes: mdh [b3236]
   Rhea 21432, 21433; KEGG R00342; MetaNetX MNXR101439

13. Malate dehydrogenase (MDH_bw), EC 1.1.1.37, 1.1.1.299
   H+ [cytosol] + NADH [cytosol] + Oxaloacetate [cytosol] + 0.00336766 enzyme pool pseudometabolite [extracellular space] -> L-Malate [cytosol] + NAD+ [cytosol]
   Genes: mdh [b3236]
   Rhea 21432, 21433; KEGG R00342; MetaNetX MNXR101439

14. Fumarase (FUM_bw), EC 4.2.1.2
   L-Malate [cytosol] + 0.00694546 enzyme pool pseudometabolite [extracellular space] -> Fumarate [cytosol] + H2O [cytosol]
   Genes: fumE [b2929] or fumD [b1675] or fumA [b1612] or fumB [b4122] or fumC [b1611]
   Rhea 12463, 12461; KEGG R01082; MetaNetX MNXR99705

15. Fumarase (FUM_fw), EC 4.2.1.2
   Fumarate [cytosol] + H2O [cytosol] + 0.000286428 enzyme pool pseudometabolite [extracellular space] -> L-Malate [cytosol]
   Genes: fumE [b2929] or fumD [b1675] or fumA [b1612] or fumB [b4122] or fumC [b1611]
   Rhea 12463, 12461; KEGG R01082; MetaNetX MNXR99705